iEco1301_UTI89 (laurashub/BMI206IndividualProject): Transport, Outer Membrane Porin (part 2 of 2)
Organism: an organism or community that the file does not name
247 reactions and 5 genes.

- Glycine betaine [extracellular] <=> Glycine betaine [periplasm]. Glycine betaine transport via diffusion (extracellular to periplasm), encoded by (UTI89_C0282) or (UTI89_C1008) or (UTI89_C1634) or (UTI89_C2527).
- Glycerol 2-phosphate [extracellular] <=> Glycerol 2-phosphate [periplasm]. Glycerol-2-phosphate transport via diffusion (extracellular to periplasm), encoded by (UTI89_C0282) or (UTI89_C1008) or (UTI89_C1634) or (UTI89_C2527).
- Glycerol 3-phosphate [extracellular] <=> Glycerol 3-phosphate [periplasm]. Glycerol-3-phosphate transport via diffusion (extracellular to periplasm), encoded by (UTI89_C0282) or (UTI89_C1008) or (UTI89_C1634) or (UTI89_C2527).
- (R)-Glycerate [extracellular] <=> (R)-Glycerate [periplasm]. D-glycerate transport via diffusion (extracellular to periplasm), encoded by (UTI89_C0282) or (UTI89_C1008) or (UTI89_C1634) or (UTI89_C2527).
- Glycolate [extracellular] <=> Glycolate [periplasm]. glycolate transport via diffusion (extracellular to periplasm), encoded by (UTI89_C0282) or (UTI89_C1008) or (UTI89_C1634) or (UTI89_C2527).
- Glycerol [extracellular] <=> Glycerol [periplasm]. glycerol transport via diffusion (extracellular to periplasm), encoded by (UTI89_C0282) or (UTI89_C1008) or (UTI89_C1634) or (UTI89_C2527).
- Glycine [extracellular] <=> Glycine [periplasm]. Glycine transport via diffusion (extracellular to periplasm), encoded by (UTI89_C0282) or (UTI89_C1008) or (UTI89_C1634) or (UTI89_C2527).
- GMP [extracellular] <=> GMP [periplasm]. GMP transport via diffusion (extracellular to periplasm), encoded by (UTI89_C0282) or (UTI89_C1008) or (UTI89_C1634) or (UTI89_C2527).
- Guanosine [extracellular] <=> Guanosine [periplasm]. guanosine transport via diffusion (extracellular to periplasm), encoded by (UTI89_C0282) or (UTI89_C1008) or (UTI89_C1634) or (UTI89_C2527).
- Oxidized glutathione [extracellular] <=> Oxidized glutathione [periplasm]. glutathione (ox) transport via diffusion (extracellular to periplasm), encoded by (UTI89_C0282) or (UTI89_C1008) or (UTI89_C1634) or (UTI89_C2527).
- Reduced glutathione [extracellular] <=> Reduced glutathione [periplasm]. glutathione transport via diffusion (extracellular to periplasm), encoded by (UTI89_C0282) or (UTI89_C1008) or (UTI89_C1634) or (UTI89_C2527).
- GTP [extracellular] <=> GTP [periplasm]. GTP transport via diffusion (extracellular to periplasm), encoded by (UTI89_C0282) or (UTI89_C1008) or (UTI89_C1634) or (UTI89_C2527).
- Hydrogen peroxide [extracellular] <=> Hydrogen peroxide [periplasm]. hydrogen peroxide transport via diffusion (external), encoded by (UTI89_C0282) or (UTI89_C1008) or (UTI89_C1634) or (UTI89_C2527).
- Hydrogen sulfide [extracellular] <=> Hydrogen sulfide [periplasm]. h2s transport via diffusion (extracellular to periplasm), encoded by (UTI89_C0282) or (UTI89_C1008) or (UTI89_C1634) or (UTI89_C2527).
- H2 [extracellular] <=> H2 [periplasm]. hydrogen transport via diffusion (extracellular to periplasm), encoded by (UTI89_C0282) or (UTI89_C1008) or (UTI89_C1634) or (UTI89_C2527).
- 3-hydroxycinnamic acid [extracellular] <=> 3-hydroxycinnamic acid [periplasm]. 3-hydroxycinnamic acid transport via diffusion (extracellular to periplasm), encoded by (UTI89_C0282) or (UTI89_C1008) or (UTI89_C1634) or (UTI89_C2527).
- Hg2+ [extracellular] <=> Hg2+ [periplasm]. mercury (Hg+2) transport via diffusion (extracellular to periplasm), encoded by (UTI89_C0282) or (UTI89_C1008) or (UTI89_C1634) or (UTI89_C2527).
- L-Histidine [extracellular] <=> L-Histidine [periplasm]. L-histidine transport via diffusion (extracellular to periplasm), encoded by (UTI89_C0282) or (UTI89_C1008) or (UTI89_C1634) or (UTI89_C2527).
- L-Homoserine [extracellular] <=> L-Homoserine [periplasm]. L-homoserine transport via diffusion (extracellular to periplasm), encoded by (UTI89_C0282) or (UTI89_C1008) or (UTI89_C1634) or (UTI89_C2527).
- 3-(3-hydroxy-phenyl)propionate [extracellular] <=> 3-(3-hydroxy-phenyl)propionate [periplasm]. 3-(3-hydroxyphenyl)propionate transport via diffusion (extracellular to periplasm), encoded by (UTI89_C0282) or (UTI89_C1008) or (UTI89_C1634) or (UTI89_C2527).
- H+ [extracellular] <=> H+ [periplasm]. proton transport via diffusion (extracellular to periplasm), encoded by (UTI89_C1008) or (UTI89_C1634) or (UTI89_C2527) or (UTI89_C0282).
- Hexanoate (n-C6:0) [extracellular] <=> Hexanoate (n-C6:0) [periplasm]. Hexanoate transport via diffusion (extracellular to periplasm), encoded by (UTI89_C0282) or (UTI89_C1008) or (UTI89_C1634) or (UTI89_C2527).
- Hypoxanthine [extracellular] <=> Hypoxanthine [periplasm]. Hypoxanthine transport via diffusion (extracellular to periplasm), encoded by (UTI89_C0282) or (UTI89_C1008) or (UTI89_C1634) or (UTI89_C2527).
- L-Idonate [extracellular] <=> L-Idonate [periplasm]. L-idonate transport via diffusion (extracellular to periplasm), encoded by (UTI89_C0282) or (UTI89_C1008) or (UTI89_C1634) or (UTI89_C2527).
- L-Isoleucine [extracellular] <=> L-Isoleucine [periplasm]. L-isoleucine transport via diffusion (extracellular to periplasm), encoded by (UTI89_C0282) or (UTI89_C1008) or (UTI89_C1634) or (UTI89_C2527).
- IMP [extracellular] <=> IMP [periplasm]. IMP transport via diffusion (extracellular to periplasm), encoded by (UTI89_C0282) or (UTI89_C1008) or (UTI89_C1634) or (UTI89_C2527).
- Indole [extracellular] <=> Indole [periplasm]. Indole transport via diffusion (extracellular to periplasm), encoded by (UTI89_C0282) or (UTI89_C1008) or (UTI89_C1634) or (UTI89_C2527).
- myo-Inositol [extracellular] <=> myo-Inositol [periplasm]. inositol transport via diffusion (extracellular to periplasm), encoded by (UTI89_C0282) or (UTI89_C1008) or (UTI89_C1634) or (UTI89_C2527).
- Isethionic acid [extracellular] <=> Isethionic acid [periplasm]. isethionate transport via diffusion (extracellular to periplasm), encoded by (UTI89_C0282) or (UTI89_C1008) or (UTI89_C1634) or (UTI89_C2527).
- potassium [extracellular] <=> potassium [periplasm]. potassium transport via diffusion (extracellular to periplasm), encoded by (UTI89_C0282) or (UTI89_C1008) or (UTI89_C1634) or (UTI89_C2527).
- Lactose [extracellular] <=> Lactose [periplasm]. Lactose transport via diffusion (extracellular to periplasm), encoded by (UTI89_C0282) or (UTI89_C1008) or (UTI89_C1634) or (UTI89_C2527).
- L-Leucine [extracellular] <=> L-Leucine [periplasm]. L-leucine transport via diffusion (extracellular to periplasm), encoded by (UTI89_C0282) or (UTI89_C1008) or (UTI89_C1634) or (UTI89_C2527).
- L-Lysine [extracellular] <=> L-Lysine [periplasm]. L-lysine transport via diffusion (extracellular to periplasm), encoded by (UTI89_C0282) or (UTI89_C1008) or (UTI89_C1634) or (UTI89_C2527).
- L-Lyxose [extracellular] <=> L-Lyxose [periplasm]. L-Lyxose transport via diffusion (extracellular to periplasm), encoded by (UTI89_C0282) or (UTI89_C1008) or (UTI89_C1634) or (UTI89_C2527).
- L-Lactate [extracellular] <=> L-Lactate [periplasm]. L-lactate transport via diffusion (extracellular to periplasm), encoded by NONE.
- D-Malate [extracellular] <=> D-Malate [periplasm]. D-Malate transport via diffusion (extracellular to periplasm), encoded by (UTI89_C1634) or (UTI89_C1008) or (UTI89_C2527) or (UTI89_C0282).
- L-Malate [extracellular] <=> L-Malate [periplasm]. Malate transport via diffusion (extracellular to periplasm), encoded by (UTI89_C0282) or (UTI89_C1008) or (UTI89_C1634) or (UTI89_C2527).
- D-Mannose 6-phosphate [extracellular] <=> D-Mannose 6-phosphate [periplasm]. Mannose 6-phosphate transport via diffusion (extracellular to periplasm), encoded by (UTI89_C0282) or (UTI89_C1008) or (UTI89_C1634) or (UTI89_C2527).
- 2(alpha-D-Mannosyl)-D-glycerate [extracellular] <=> 2(alpha-D-Mannosyl)-D-glycerate [periplasm]. 2-O-alpha-mannosyl-D-glycerate transport via diffusion (extracellular to periplasm), encoded by (UTI89_C0282) or (UTI89_C1008) or (UTI89_C1634) or (UTI89_C2527).
- D-Mannose [extracellular] <=> D-Mannose [periplasm]. D-mannose transport via diffusion (extracellular to periplasm), encoded by (UTI89_C0282) or (UTI89_C1008) or (UTI89_C1634) or (UTI89_C2527).
- Melibiose [extracellular] <=> Melibiose [periplasm]. melibiose transport via diffusion (extracellular to periplasm), encoded by (UTI89_C0282) or (UTI89_C1008) or (UTI89_C1634) or (UTI89_C2527).
- D-Methionine [extracellular] <=> D-Methionine [periplasm]. D-methionine transport via diffusion (extracellular to periplasm), encoded by (UTI89_C0282) or (UTI89_C1008) or (UTI89_C1634) or (UTI89_C2527).
- L-Methionine Sulfoxide [extracellular] <=> L-Methionine Sulfoxide [periplasm]. L-methionine S-oxide diffusion (extracellular), encoded by (UTI89_C0282) or (UTI89_C1008) or (UTI89_C1634) or (UTI89_C2527).
- L-methionine-R-sulfoxide [extracellular] <=> L-methionine-R-sulfoxide [periplasm]. L-methionine R-oxide diffusion (extracellular), encoded by (UTI89_C0282) or (UTI89_C1008) or (UTI89_C1634) or (UTI89_C2527).
- L-Methionine [extracellular] <=> L-Methionine [periplasm]. L-methionine transport via diffusion (extracellular to periplasm), encoded by (UTI89_C0282) or (UTI89_C1008) or (UTI89_C1634) or (UTI89_C2527).
- magnesium [extracellular] <=> magnesium [periplasm]. magnesium (Mg+2) transport via diffusion (extracellular to periplasm), encoded by (UTI89_C0282) or (UTI89_C1008) or (UTI89_C1634) or (UTI89_C2527).
- S-Methyl-L-methionine [extracellular] <=> S-Methyl-L-methionine [periplasm]. S-methyl-L-methionine transport via diffusion (extracellular to periplasm), encoded by (UTI89_C0282) or (UTI89_C1008) or (UTI89_C1634) or (UTI89_C2527).
- D-Mannitol [extracellular] <=> D-Mannitol [periplasm]. mannitol transport via diffusion (extracellular to periplasm), encoded by (UTI89_C0282) or (UTI89_C1008) or (UTI89_C1634) or (UTI89_C2527).
- Mn2+ [extracellular] <=> Mn2+ [periplasm]. Manganese (Mn+2) transport via diffusion (extracellular to periplasm), encoded by (UTI89_C0282) or (UTI89_C1008) or (UTI89_C1634) or (UTI89_C2527).
- Molybdate [extracellular] <=> Molybdate [periplasm]. molybdate transport via diffusion (extracellular to periplasm), encoded by (UTI89_C0282) or (UTI89_C1008) or (UTI89_C1634) or (UTI89_C2527).
- methanesulfonate [extracellular] <=> methanesulfonate [periplasm]. methanesulfonate transport via diffusion (extracellular to periplasm), encoded by (UTI89_C0282) or (UTI89_C1008) or (UTI89_C1634) or (UTI89_C2527).
- Nitrous oxide [extracellular] <=> Nitrous oxide [periplasm]. nitrious oxide transport via diffusion (extracellular to periplasm), encoded by (UTI89_C0282) or (UTI89_C1008) or (UTI89_C1634) or (UTI89_C2527).
- Nicotinate [extracellular] <=> Nicotinate [periplasm]. Nicotinic acid transport via diffusion (extracellular to periplasm), encoded by (UTI89_C0282) or (UTI89_C1008) or (UTI89_C1634) or (UTI89_C2527).
- Sodium [extracellular] <=> Sodium [periplasm]. sodium transport via diffusion (extracellular to periplasm), encoded by (UTI89_C0282) or (UTI89_C1008) or (UTI89_C1634) or (UTI89_C2527).
- Ammonium [extracellular] <=> Ammonium [periplasm]. ammonia transport via diffusion (extracellular to periplasm), encoded by (UTI89_C0282) or (UTI89_C1008) or (UTI89_C1634) or (UTI89_C2527).
- nickel [extracellular] <=> nickel [periplasm]. nickel transport via diffusion (extracellular to periplasm), encoded by (UTI89_C0282) or (UTI89_C1008) or (UTI89_C1634) or (UTI89_C2527).
- NMN [extracellular] <=> NMN [periplasm]. NMN transport via diffusion (extracellular to periplasm), encoded by (UTI89_C0282) or (UTI89_C1008) or (UTI89_C1634) or (UTI89_C2527).
- Nitrite [extracellular] <=> Nitrite [periplasm]. nitrite transport via diffusion (extracellular to periplasm), encoded by (UTI89_C0282) or (UTI89_C1008) or (UTI89_C1634) or (UTI89_C2527).
- Nitrate [extracellular] <=> Nitrate [periplasm]. nitrate transport via diffusion (extracellular to periplasm), encoded by (UTI89_C0282) or (UTI89_C1008) or (UTI89_C2527) or (UTI89_C1634).
- Nitric oxide [extracellular] <=> Nitric oxide [periplasm]. nitric oxide transport via diffusion (extracellular to periplasm), encoded by (UTI89_C0282) or (UTI89_C1008) or (UTI89_C1634) or (UTI89_C2527).
- Superoxide anion [extracellular] <=> Superoxide anion [periplasm]. superoxide anion transport via diffusion (extracellular to periplasm), encoded by (UTI89_C0282) or (UTI89_C1008) or (UTI89_C1634) or (UTI89_C2527).
- O2 [extracellular] <=> O2 [periplasm]. oxygen transport via diffusion (extracellular to periplasm), encoded by (UTI89_C0282) or (UTI89_C1008) or (UTI89_C1634) or (UTI89_C2527).
- octanoate (n-C8:0) [extracellular] <=> octanoate (n-C8:0) [periplasm]. Octanoate transport via diffusion (extracellular to periplasm), encoded by (UTI89_C0282) or (UTI89_C1008) or (UTI89_C1634) or (UTI89_C2527).
- Ornithine [extracellular] <=> Ornithine [periplasm]. ornithine transport via diffusion (extracellular to periplasm), encoded by (UTI89_C0282) or (UTI89_C1008) or (UTI89_C1634) or (UTI89_C2527).
- Orotate [extracellular] <=> Orotate [periplasm]. Orotate transport via diffusion (extracellular to periplasm), encoded by (UTI89_C1634) or (UTI89_C1008) or (UTI89_C0282) or (UTI89_C2527).
- Phenylacetaldehyde [extracellular] <=> Phenylacetaldehyde [periplasm]. phenethylacetaldehyde transport via diffusion (extracellular to periplasm), encoded by (UTI89_C0282) or (UTI89_C1008) or (UTI89_C1634) or (UTI89_C2527).
- Phenethylamine [extracellular] <=> Phenethylamine [periplasm]. phenethylamine transport via diffusion (extracellular to periplasm), encoded by (UTI89_C0282) or (UTI89_C1008) or (UTI89_C1634) or (UTI89_C2527).
- L-Phenylalanine [extracellular] <=> L-Phenylalanine [periplasm]. L-phenylalanine transport via diffusion (extracellular to periplasm), encoded by (UTI89_C0282) or (UTI89_C1008) or (UTI89_C1634) or (UTI89_C2527).
- Phosphate [extracellular] <=> Phosphate [periplasm]. phosphate transport via diffusion (extracellular to periplasm), encoded by (UTI89_C0282) or (UTI89_C1008) or (UTI89_C1634) or (UTI89_C2527).
- (R)-Pantothenate [extracellular] <=> (R)-Pantothenate [periplasm]. Pantothenate transport via diffusion (extracellular to periplasm), encoded by (UTI89_C0282) or (UTI89_C1008) or (UTI89_C1634) or (UTI89_C2527).
- Propanal [extracellular] <=> Propanal [periplasm]. propanal transport via diffusion (extracellular to periplasm), encoded by (UTI89_C0282) or (UTI89_C1008) or (UTI89_C1634) or (UTI89_C2527).
- Propionate (n-C3:0) [extracellular] <=> Propionate (n-C3:0) [periplasm]. propionate transport via diffusion, encoded by (UTI89_C1634) or (UTI89_C1008) or (UTI89_C2527) or (UTI89_C0282).
- Phenylpropanoate [extracellular] <=> Phenylpropanoate [periplasm]. 3-phenylpropionate transport via diffusion (extracellular to periplasm), encoded by (UTI89_C0282) or (UTI89_C1008) or (UTI89_C1634) or (UTI89_C2527).
- Phosphonate [extracellular] <=> Phosphonate [periplasm]. Phosphonate transport via diffusion (extracellular to periplasm), encoded by (UTI89_C0282) or (UTI89_C1008) or (UTI89_C1634) or (UTI89_C2527).
- L-Prolinylglycine [extracellular] <=> L-Prolinylglycine [periplasm]. L-Prolinylglycine transport via diffusion (extracellular to periplasm), encoded by (UTI89_C0282) or (UTI89_C1008) or (UTI89_C1634) or (UTI89_C2527).
- L-Proline [extracellular] <=> L-Proline [periplasm]. L-proline transport via diffusion (extracellular to periplasm), encoded by (UTI89_C0282) or (UTI89_C1008) or (UTI89_C1634) or (UTI89_C2527).
- psicoselysine [extracellular] <=> psicoselysine [periplasm]. psicoselysine transporter via diffusion (extracellular), encoded by (UTI89_C1008) or (UTI89_C2527) or (UTI89_C1634) or (UTI89_C0282).
- O-Phospho-L-serine [extracellular] <=> O-Phospho-L-serine [periplasm]. phospho-L-serine transport via diffusion (extracellular to periplasm), encoded by (UTI89_C0282) or (UTI89_C1008) or (UTI89_C1634) or (UTI89_C2527).
- Putrescine [extracellular] <=> Putrescine [periplasm]. putrescine transport via diffusion (extracellular to periplasm), encoded by (UTI89_C0282) or (UTI89_C1008) or (UTI89_C1634) or (UTI89_C2527).
- Pyruvate [extracellular] <=> Pyruvate [periplasm]. pyruvate transport via diffusion (extracellular to periplasm), encoded by (UTI89_C0282) or (UTI89_C1008) or (UTI89_C1634) or (UTI89_C2527).
- alpha-D-Ribose 5-phosphate [extracellular] <=> alpha-D-Ribose 5-phosphate [periplasm]. Ribose 5-phosphate transport via diffusion (extracellular to periplasm), encoded by (UTI89_C0282) or (UTI89_C1008) or (UTI89_C1634) or (UTI89_C2527).
- D-Ribose [extracellular] <=> D-Ribose [periplasm]. ribose transport via diffusion (extracellular to periplasm), encoded by (UTI89_C0282) or (UTI89_C1008) or (UTI89_C1634) or (UTI89_C2527).
- L-Rhamnose [extracellular] <=> L-Rhamnose [periplasm]. L-rhamnose transport via diffusion (extracellular to periplasm), encoded by (UTI89_C0282) or (UTI89_C1008) or (UTI89_C1634) or (UTI89_C2527).
- D-Sorbitol [extracellular] <=> D-Sorbitol [periplasm]. D-sorbitol transport via diffusion (extracellular to periplasm), encoded by (UTI89_C0282) or (UTI89_C1008) or (UTI89_C1634) or (UTI89_C2527).
- L-Serine [extracellular] <=> L-Serine [periplasm]. L-serine transport via diffusion (extracellular to periplasm), encoded by (UTI89_C0282) or (UTI89_C1008) or (UTI89_C1634) or (UTI89_C2527).
- Shikimate [extracellular] <=> Shikimate [periplasm]. shikimate transport via diffusion (extracellular to periplasm), encoded by (UTI89_C0282) or (UTI89_C1008) or (UTI89_C1634) or (UTI89_C2527).
- sulfur dioxide [extracellular] <=> sulfur dioxide [periplasm]. SO2 transport via diffusion (extracellular to periplasm), encoded by (UTI89_C0282) or (UTI89_C1008) or (UTI89_C1634) or (UTI89_C2527).
- Sulfite [extracellular] <=> Sulfite [periplasm]. sulfite transport via diffusion (extracellular to periplasm), encoded by (UTI89_C1634) or (UTI89_C2527) or (UTI89_C0282) or (UTI89_C1008).
- Sulfate [extracellular] <=> Sulfate [periplasm]. sulfate transport via diffusion (extracellular to periplasm), encoded by (UTI89_C0282) or (UTI89_C1008) or (UTI89_C1634) or (UTI89_C2527).
- Spermidine [extracellular] <=> Spermidine [periplasm]. spermidine transport via diffusion (extracellular to periplasm), encoded by (UTI89_C0282) or (UTI89_C1008) or (UTI89_C1634) or (UTI89_C2527).
- Succinate [extracellular] <=> Succinate [periplasm]. succinate transport via diffusion (extracellular to periplasm), encoded by (UTI89_C0282) or (UTI89_C1008) or (UTI89_C1634) or (UTI89_C2527).
- Sucrose [extracellular] <=> Sucrose [periplasm]. sucrose transport transport via diffusion (extracellular to periplasm), encoded by (UTI89_C0282) or (UTI89_C1008) or (UTI89_C1634) or (UTI89_C2527).
- sulfoacetate [extracellular] <=> sulfoacetate [periplasm]. sulfoaceate transport via diffusion (extracellular to periplasm), encoded by (UTI89_C0282) or (UTI89_C1008) or (UTI89_C1634) or (UTI89_C2527).
- L-tartrate [extracellular] <=> L-tartrate [periplasm]. Tartrate transport via diffusion (extracellular to periplasm), encoded by (UTI89_C0282) or (UTI89_C1008) or (UTI89_C1634) or (UTI89_C2527).
- Taurine [extracellular] <=> Taurine [periplasm]. taurine transport via diffusion (extracellular to periplasm), encoded by (UTI89_C0282) or (UTI89_C1008) or (UTI89_C1634) or (UTI89_C2527).
- Thiocyanate [extracellular] <=> Thiocyanate [periplasm]. Thiocyanate transport via diffusion (extracellular to periplasm), encoded by (UTI89_C0282) or (UTI89_C1008) or (UTI89_C1634) or (UTI89_C2527).
- Thymidine [extracellular] <=> Thymidine [periplasm]. thymidine transport via diffusion (extracellular to periplasm), encoded by (UTI89_C0282) or (UTI89_C1008) or (UTI89_C1634) or (UTI89_C2527).
- Thiamin [extracellular] <=> Thiamin [periplasm]. Thiamine transport via diffusion (extracellular to periplasm), encoded by (UTI89_C0282) or (UTI89_C1008) or (UTI89_C1634) or (UTI89_C2527).
- L-Threonine O-3-phosphate [extracellular] <=> L-Threonine O-3-phosphate [periplasm]. phospho-L-threonine transport via diffusion (extracellular to periplasm), encoded by (UTI89_C0282) or (UTI89_C1008) or (UTI89_C1634) or (UTI89_C2527).
- L-Threonine [extracellular] <=> L-Threonine [periplasm]. L-threonine transport via diffusion (extracellular to periplasm), encoded by (UTI89_C0282) or (UTI89_C1008) or (UTI89_C1634) or (UTI89_C2527).
- Thymine [extracellular] <=> Thymine [periplasm]. thymine transport via diffusion (extracellular to periplasm), encoded by (UTI89_C1634) or (UTI89_C2527) or (UTI89_C0282) or (UTI89_C1008).
- Trimethylamine N-oxide [extracellular] <=> Trimethylamine N-oxide [periplasm]. Trimethylamine N-oxide transport via diffusion (extracellular to periplasm), encoded by (UTI89_C0282) or (UTI89_C1008) or (UTI89_C1634) or (UTI89_C2527).
- trimethylamine [extracellular] <=> trimethylamine [periplasm]. Trimethylamine transport via diffusion (extracellular to periplasm), encoded by (UTI89_C0282) or (UTI89_C1008) or (UTI89_C1634) or (UTI89_C2527).
- Trehalose [extracellular] <=> Trehalose [periplasm]. trehalose transport via diffusion (extracellular to periplasm), encoded by (UTI89_C0282) or (UTI89_C1008) or (UTI89_C1634) or (UTI89_C2527).
- L-Tryptophan [extracellular] <=> L-Tryptophan [periplasm]. L-tryptophan transport via diffusion (extracellular to periplasm), encoded by (UTI89_C0282) or (UTI89_C1008) or (UTI89_C1634) or (UTI89_C2527).
- Thiosulfate [extracellular] <=> Thiosulfate [periplasm]. thiosulfate transport via diffusion (extracellular to periplasm), encoded by (UTI89_C0282) or (UTI89_C1008) or (UTI89_C1634) or (UTI89_C2527).
- tungstate [extracellular] <=> tungstate [periplasm]. tungstate transport via diffusion (extracellular to periplasm), encoded by (UTI89_C1008) or (UTI89_C2527) or (UTI89_C1634) or (UTI89_C0282).
- Tyramine [extracellular] <=> Tyramine [periplasm]. tyramine transport via diffusion (extracellular to periplasm), encoded by (UTI89_C0282) or (UTI89_C1008) or (UTI89_C1634) or (UTI89_C2527).
- Phosphotyrosine [extracellular] <=> Phosphotyrosine [periplasm]. phopho-L-tyrosine transport via diffusion (extracellular to periplasm), encoded by (UTI89_C0282) or (UTI89_C1008) or (UTI89_C1634) or (UTI89_C2527).
- L-Tyrosine [extracellular] <=> L-Tyrosine [periplasm]. L-tyrosine transport via diffusion (extracellular to periplasm), encoded by (UTI89_C0282) or (UTI89_C1008) or (UTI89_C1634) or (UTI89_C2527).
- UDP-N-acetyl-D-glucosamine [extracellular] <=> UDP-N-acetyl-D-glucosamine [periplasm]. UDP-N-acetyl-D-glucosamine transport via diffusion (extracellular to periplasm), encoded by (UTI89_C0282) or (UTI89_C1008) or (UTI89_C1634) or (UTI89_C2527).
- UDP-N-acetyl-D-galactosamine [extracellular] <=> UDP-N-acetyl-D-galactosamine [periplasm]. UDP-N-acetyl-D-galactosamine transport via diffusion (extracellular to periplasm), encoded by (UTI89_C0282) or (UTI89_C1008) or (UTI89_C1634) or (UTI89_C2527).
- UDPgalactose [extracellular] <=> UDPgalactose [periplasm]. UDPgalactose transport via diffusion (extracellular to periplasm), encoded by (UTI89_C0282) or (UTI89_C1008) or (UTI89_C1634) or (UTI89_C2527).
- UDP-D-glucuronate [extracellular] <=> UDP-D-glucuronate [periplasm]. UDP-D-glucuronate transport via diffusion (extracellular to periplasm), encoded by (UTI89_C0282) or (UTI89_C1008) or (UTI89_C1634) or (UTI89_C2527).
- UDPglucose [extracellular] <=> UDPglucose [periplasm]. UDPglucose transport via diffusion (extracellular to periplasm), encoded by (UTI89_C0282) or (UTI89_C1008) or (UTI89_C1634) or (UTI89_C2527).
- UMP [extracellular] <=> UMP [periplasm]. UMP transport via diffusion (extracellular to periplasm), encoded by (UTI89_C1008) or (UTI89_C1634) or (UTI89_C2527) or (UTI89_C0282).
- Uracil [extracellular] <=> Uracil [periplasm]. uracil transport via diffusion (extracellular to periplasm), encoded by (UTI89_C0282) or (UTI89_C1008) or (UTI89_C1634) or (UTI89_C2527).
- Urea [extracellular] <=> Urea [periplasm]. Urea transport via diffusion (extracellular to periplasm), encoded by (UTI89_C0282) or (UTI89_C1008) or (UTI89_C1634) or (UTI89_C2527).
- L-Valine [extracellular] <=> L-Valine [periplasm]. L-valine transport via diffusion (extracellular to periplasm), encoded by (UTI89_C0282) or (UTI89_C1008) or (UTI89_C1634) or (UTI89_C2527).
- Xanthine [extracellular] <=> Xanthine [periplasm]. xanthine transport via diffusion (extracellular to periplasm), encoded by (UTI89_C0282) or (UTI89_C1008) or (UTI89_C1634) or (UTI89_C2527).
- Xanthosine 5'-phosphate [extracellular] <=> Xanthosine 5'-phosphate [periplasm]. XMP transport via diffusion (extracellular to periplasm), encoded by (UTI89_C0282) or (UTI89_C1008) or (UTI89_C1634) or (UTI89_C2527).
- Xanthosine [extracellular] <=> Xanthosine [periplasm]. xanthosine transport via diffusion (extracellular to periplasm), encoded by (UTI89_C0282) or (UTI89_C1008) or (UTI89_C1634) or (UTI89_C2527).
- D-Xylose [extracellular] <=> D-Xylose [periplasm]. D-xylose transport via diffusion (extracellular to periplasm), encoded by (UTI89_C0282) or (UTI89_C1008) or (UTI89_C1634) or (UTI89_C2527).
- L-Xylulose [extracellular] <=> L-Xylulose [periplasm]. L-xylulose transport via diffusion (extracellular to periplasm), encoded by (UTI89_C0282) or (UTI89_C1008) or (UTI89_C1634) or (UTI89_C2527).
- Zinc [extracellular] <=> Zinc [periplasm]. zinc (Zn+2) transport via diffusion (extracellular to periplasm), encoded by (UTI89_C0282) or (UTI89_C1008) or (UTI89_C1634) or (UTI89_C2527).